A KEGG organism pathway
Organism: Escherichia coli O83:H1 NRG 857C (AIEC) (Prokaryotes > Bacteria > Enterobacteria > Escherichia)
Derived from the reference map by orthology, which does not show that the pathway is active here.

Reaction sequence 1:
Step 1: Chorismate <=> Isochorismate (R01717, EC 5.4.4.2). Catalysed by isochorismate synthase: NRG857_02690; menaquinone-specific isochorismate synthase: NRG857_11490.
Step 2: Isochorismate => 2-Succinyl-5-enolpyruvyl-6-hydroxy-3-cyclohexene-1-carboxylate. Isochorismate + 2-Oxoglutarate <=> 2-Succinyl-5-enolpyruvyl-6-hydroxy-3-cyclohexene-1-carboxylate + CO2 (R08165, EC 2.2.1.9). Catalysed by 2-succinyl-5-enolpyruvyl-6-hydroxy-3-cyclohexene-1-carboxylate synthase: NRG857_11485.
Step 3: 2-Succinyl-5-enolpyruvyl-6-hydroxy-3-cyclohexene-1-carboxylate => (1R,6R)-6-Hydroxy-2-succinylcyclohexa-2,4-diene-1-carboxylate. 2-Succinyl-5-enolpyruvyl-6-hydroxy-3-cyclohexene-1-carboxylate <=> (1R,6R)-6-Hydroxy-2-succinylcyclohexa-2,4-diene-1-carboxylate + Pyruvate (R08166, EC 4.2.99.20). Catalysed by 2-succinyl-6-hydroxy-2,4-cyclohexadiene-1-carboxylate synthase: NRG857_11480.
Step 4: (1R,6R)-6-Hydroxy-2-succinylcyclohexa-2,4-diene-1-carboxylate => 2-Succinylbenzoate. 2-Succinylbenzoate + H2O <=> (1R,6R)-6-Hydroxy-2-succinylcyclohexa-2,4-diene-1-carboxylate (R04031, EC 4.2.1.113). Catalysed by o-succinylbenzoate synthase: NRG857_11470.
Step 5: 2-Succinylbenzoate => 2-Succinylbenzoyl-CoA. ATP + 2-Succinylbenzoate + CoA <=> AMP + Diphosphate + 2-Succinylbenzoyl-CoA (R04030, EC 6.2.1.26). Catalysed by o-succinylbenzoate---CoA ligase: NRG857_11465.
Step 6: 2-Succinylbenzoyl-CoA <=> 1,4-Dihydroxy-2-naphthoyl-CoA. 2-Succinylbenzoyl-CoA <=> 1,4-Dihydroxy-2-naphthoyl-CoA + H2O (R07263, EC 4.1.3.36). Catalysed by naphthoate synthase: NRG857_11475.
Step 7: 1,4-Dihydroxy-2-naphthoyl-CoA => 1,4-Dihydroxy-2-naphthoate. 1,4-Dihydroxy-2-naphthoyl-CoA + H2O <=> 1,4-Dihydroxy-2-naphthoate + CoA (R07262, EC 3.1.2.28). Catalysed by 1,4-dihydroxy-2-naphthoyl-CoA hydrolase: NRG857_08445.
Step 8: 1,4-Dihydroxy-2-naphthoate + all-trans-Polyprenyl diphosphate => Demethylmenaquinol. all-trans-Polyprenyl diphosphate + 1,4-Dihydroxy-2-naphthoate <=> Demethylmenaquinol + Diphosphate + CO2 (R10757, EC 2.5.1.74). Catalysed by 1,4-dihydroxy-2-naphthoate polyprenyltransferase: NRG857_19620.
Step 9: Demethylmenaquinol => Menaquinol. Demethylmenaquinol + S-Adenosyl-L-methionine <=> Menaquinol + S-Adenosyl-L-homocysteine (R09736, EC 2.1.1.163). Catalysed by demethylmenaquinone methyltransferase / 2-methoxy-6-polyprenyl-1,4-benzoquinol methylase: ubiE (NRG857_19145).

Reaction sequence 2:
Step 1: Chorismate <=> 4-Hydroxybenzoate. 4-Hydroxybenzoate + Pyruvate <=> Chorismate (R01302, EC 4.1.3.40). Catalysed by chorismate lyase: ubiC (NRG857_20185).
Step 2: 4-Hydroxybenzoate + all-trans-Polyprenyl diphosphate => 4-Hydroxy-3-polyprenylbenzoate. all-trans-Polyprenyl diphosphate + 4-Hydroxybenzoate <=> 4-Hydroxy-3-polyprenylbenzoate + Diphosphate (R05000, EC 2.5.1.39). Catalysed by 4-hydroxybenzoate polyprenyltransferase: ubiA (NRG857_20190).
Step 3: 4-Hydroxy-3-polyprenylbenzoate => 2-Polyprenylphenol. 2-Polyprenylphenol + CO2 <=> 4-Hydroxy-3-polyprenylbenzoate (R04985, EC 4.1.1.98). Catalysed by 4-hydroxy-3-polyprenylbenzoate decarboxylase: NRG857_19185; flavin prenyltransferase: NRG857_11705.
Step 4: 2-Polyprenylphenol => 2-Polyprenyl-6-hydroxyphenol. 2-Polyprenylphenol + NADPH + H+ + Oxygen <=> 2-Polyprenyl-6-hydroxyphenol + NADP+ + H2O (R08768, EC 1.14.13.240). Catalysed by 2-polyprenylphenol 6-hydroxylase: NRG857_14265.
Step 5: 2-Polyprenyl-6-hydroxyphenol => 2-Polyprenyl-6-methoxyphenol. 2-Polyprenyl-6-hydroxyphenol + S-Adenosyl-L-methionine <=> 2-Polyprenyl-6-methoxyphenol + S-Adenosyl-L-homocysteine (R08769, EC 2.1.1.222). Catalysed by 2-polyprenyl-6-hydroxyphenyl methylase / 3-demethylubiquinone-9 3-methyltransferase: NRG857_11320.
Step 6: 2-Polyprenyl-6-methoxyphenol => 2-Methoxy-6-all-trans-polyprenyl-1,4-benzoquinol. 2-Polyprenyl-6-methoxyphenol + Oxygen <=> 2-Methoxy-6-all-trans-polyprenyl-1,4-benzoquinol + H2O (R12658, EC 1.14.13.-). Catalysed by 2-octaprenyl-6-methoxyphenol hydroxylase: NRG857_14270.
Step 7: 2-Methoxy-6-all-trans-polyprenyl-1,4-benzoquinol => 5-Methoxy-2-methyl-3-(all-trans-polyprenyl)benzene-1,4-diol. S-Adenosyl-L-methionine + 2-Methoxy-6-all-trans-polyprenyl-1,4-benzoquinol <=> S-Adenosyl-L-homocysteine + 5-Methoxy-2-methyl-3-(all-trans-polyprenyl)benzene-1,4-diol (R09737, EC 2.1.1.201). Catalysed by demethylmenaquinone methyltransferase / 2-methoxy-6-polyprenyl-1,4-benzoquinol methylase: ubiE.
Step 8: 5-Methoxy-2-methyl-3-(all-trans-polyprenyl)benzene-1,4-diol => 3-Demethylubiquinol. 5-Methoxy-2-methyl-3-(all-trans-polyprenyl)benzene-1,4-diol + Reduced acceptor + Oxygen <=> 3-Demethylubiquinol + Acceptor + H2O (R12067, EC 1.14.99.60). Catalysed by 3-demethoxyubiquinol 3-hydroxylase: ubiF (NRG857_02990).
Step 9: 3-Demethylubiquinol => Ubiquinol. S-Adenosyl-L-methionine + 3-Demethylubiquinol <=> S-Adenosyl-L-homocysteine + Ubiquinol (R12657, EC 2.1.1.64). Catalysed by 2-polyprenyl-6-hydroxyphenyl methylase / 3-demethylubiquinone-9 3-methyltransferase: NRG857_11320.

Reaction sequence 3:
Step 1: Chorismate <=> 4-Hydroxybenzoate. Reaction R01302 (ubiC), as in step 1 of reaction sequence 2.
Step 2: 4-Hydroxybenzoate + all-trans-Polyprenyl diphosphate => 4-Hydroxy-3-polyprenylbenzoate. Reaction R05000 (ubiA), as in step 2 of reaction sequence 2.
Step 3: 4-Hydroxy-3-polyprenylbenzoate => 2-Polyprenylphenol. Reaction R04985 (NRG857_19185, NRG857_11705), as in step 3 of reaction sequence 2.
Step 4: 2-Polyprenylphenol => 2-Polyprenyl-6-hydroxyphenol. 2-Polyprenylphenol + Prephenate + Acceptor <=> 2-Polyprenyl-6-hydroxyphenol + Phenylpyruvate + CO2 + Reduced acceptor (R13439, EC 1.97.1.15). Catalysed by 2-(all-trans-polyprenyl)phenol 6-hydroxylase (prephenate) UbiU: NRG857_15670; 2-(all-trans-polyprenyl)phenol 6-hydroxylase (prephenate) UbiV: NRG857_15675.
Step 5: 2-Polyprenyl-6-hydroxyphenol => 2-Polyprenyl-6-methoxyphenol. Reaction R08769 (NRG857_11320), as in step 5 of reaction sequence 2.
Step 6: 2-Polyprenyl-6-methoxyphenol => 2-Methoxy-6-all-trans-polyprenyl-1,4-benzoquinol. 2-Polyprenyl-6-methoxyphenol + Prephenate + Acceptor <=> 2-Methoxy-6-all-trans-polyprenyl-1,4-benzoquinol + Phenylpyruvate + CO2 + Reduced acceptor (R13440, EC 1.97.1.15). Catalysed by 2-(all-trans-polyprenyl)phenol 6-hydroxylase (prephenate) UbiU: NRG857_15670; 2-(all-trans-polyprenyl)phenol 6-hydroxylase (prephenate) UbiV: NRG857_15675.
Step 7: 2-Methoxy-6-all-trans-polyprenyl-1,4-benzoquinol => 5-Methoxy-2-methyl-3-(all-trans-polyprenyl)benzene-1,4-diol. Reaction R09737 (ubiE), as in step 7 of reaction sequence 2.
Step 8: 5-Methoxy-2-methyl-3-(all-trans-polyprenyl)benzene-1,4-diol => 3-Demethylubiquinol. 5-Methoxy-2-methyl-3-(all-trans-polyprenyl)benzene-1,4-diol + Prephenate + Acceptor <=> 3-Demethylubiquinol + Phenylpyruvate + CO2 + Reduced acceptor (R13441, EC 1.97.1.15). Catalysed by 2-(all-trans-polyprenyl)phenol 6-hydroxylase (prephenate) UbiU: NRG857_15670; 2-(all-trans-polyprenyl)phenol 6-hydroxylase (prephenate) UbiV: NRG857_15675.
Step 9: 3-Demethylubiquinol => Ubiquinol. Reaction R12657 (NRG857_11320), as in step 9 of reaction sequence 2.

Further reactions:
Phylloquinone => Phylloquinol. Phylloquinone + NADH + H+ <=> Phylloquinol + NAD+ (R03816, EC 1.6.5.2). Catalysed by NAD(P)H dehydrogenase (quinone): NRG857_04870, NRG857_13430; NAD(P)H dehydrogenase (quinone): NRG857_21440.
Links 2-Polyprenyl-3-methyl-6-methoxy-1,4-benzoquinone and 2-Polyprenyl-3-methyl-5-hydroxy-6-methoxy-1,4-benzoquinone. 2-Polyprenyl-3-methyl-6-methoxy-1,4-benzoquinone + Reduced acceptor + Oxygen <=> 2-Polyprenyl-3-methyl-5-hydroxy-6-methoxy-1,4-benzoquinone + Acceptor + H2O (R08775, EC 1.14.13.-). Catalysed by 3-demethoxyubiquinol 3-hydroxylase: ubiF.
Menaquinone => Menaquinol. Menaquinone + H+ + NADH <=> Menaquinol + NAD+ (R02964, EC 1.6.5.2). Catalysed by NAD(P)H dehydrogenase (quinone): NRG857_04870, NRG857_13430; NAD(P)H dehydrogenase (quinone): NRG857_21440.
2-Polyprenyl-6-methoxyphenol + Oxygen <=> 2-Polyprenyl-6-methoxy-1,4-benzoquinone + H2O (R08773, EC 1.14.13.-). Catalysed by 2-octaprenyl-6-methoxyphenol hydroxylase: NRG857_14270.
2-Polyprenyl-6-methoxy-1,4-benzoquinone + S-Adenosyl-L-methionine <=> 2-Polyprenyl-3-methyl-6-methoxy-1,4-benzoquinone + S-Adenosyl-L-homocysteine (R08774). Catalysed by demethylmenaquinone methyltransferase / 2-methoxy-6-polyprenyl-1,4-benzoquinol methylase: ubiE.

Other genes on the map:
NRG857_15665: hypothetical protein [K24843]

The pathway described above: Ubiquinone and other terpenoid-quinone biosynthesis - Escherichia coli O83:H1 NRG 857C (AIEC)
KEGG pathway eln00130
Class: Metabolism > Metabolism of cofactors and vitamins

Ubiquinone (UQ), also called coenzyme Q, and plastoquinone (PQ) are electron carriers in oxidative phosphorylation and photosynthesis, respectively. The quinoid nucleus of ubiquinone is derived from the shikimate pathway; 4-hydroxybenzoate is directly formed from chorismate in bacteria, while it can be formed from either chorismate or tyrosine in yeast. The following biosynthesis of terpenoid moiety involves reactions of prenylation, decarboxylation, and three hydroxylations alternating with three methylations. The order of these reactions are somewhat different between bacteria and yeast. Phylloquinone (vitamin K1), menaquinone (vitamin K2), and tocopherol (vitamin E) are fat-soluble vitamins. Phylloquinone is a compound present in all photosynthetic plants serving as a cofactor for photosystem I-mediated electron transport. Menaquinone is an obligatory component of the electron-transfer pathway in bacteria.

Modules complete in this genome:
Menaquinone biosynthesis, chorismate (+ polyprenyl-PP) => menaquinol (M00116)
Ubiquinone biosynthesis, prokaryotes, chorismate (+ polyprenyl-PP) => ubiquinol (M00117)
Ubiquinone biosynthesis, O2-independent, prokaryotes, chorismate (+ polyprenyl-PP) => ubiquinol (M00989)
